# Cobalamin transport and metabolism - Candidatus Endolissoclinum faulkneri L5
KEGG pathway efk04980
Organism: Candidatus Endolissoclinum faulkneri L5 (Prokaryotes > Bacteria > Alphaproteobacteria > Endolissoclinum)
The steps and any description are KEGG's general ones. This genome's genes are matched to them by orthology.
Class: Organismal Systems > Digestive system

Interactions and regulation (reference wiring, genes placed by orthology):
meaD activates Cob(II)alamin by binding.

Genes:
meaD (P856_121): cobalamin adenosyltransferase, methylmalonyl-CoA mutase cofactor biosynthesis protein [K00798; EC 2.5.1.17]
metH (P856_183): methionine synthase [K00548; EC 2.1.1.13]
